filtered-Reactions.tbl (DriesClose/Validation-PaRMMoSaHN): glycolate and glyoxylate degradation I
Organism: an organism or community that the file does not name
4 reactions and 6 genes.

- H+ + 2 Glyoxalate -> CO2 + Tartronate semialdehyde in the cytosol. glyoxylate carboxy-lyase (dimerizing; tartronate-semialdehyde-forming) (EC 4.1.1.47), encoded by KDHFCO_06690 or KDHFCO_06850 or KDHFCO_12040. KEGG R00013; MetaNetX MNXR100303.
- H+ + Tartronate semialdehyde + NADH -> NAD + Glycerate in the cytosol. (R)-Glycerate:NAD+ oxidoreductase (EC 1.1.1.60), encoded by KDHFCO_12975. KEGG R01745; MetaNetX MNXR100682.
- ATP + Glycerate -> H+ + ADP + 2-Phospho-D-glycerate in the cytosol. ATP:(R)-glycerate 2-phosphotransferase (EC 2.7.1.31), encoded by KDHFCO_08775 or KDHFCO_08780. KEGG R08572; MetaNetX MNXR100329.
- H+ + Tartronate semialdehyde + NADPH -> NADP + Glycerate in the cytosol. (R)-Glycerate:NADP+ oxidoreductase (EC 1.1.1.60), encoded by KDHFCO_12975. KEGG R01747; MetaNetX MNXR107151.